Metabolic pathways - Lupinus angustifolius (narrow-leaved blue lupine) (part 2 of 14)
KEGG pathway lang01100
Organism: Lupinus angustifolius (narrow-leaved blue lupine) (Eukaryotes > Plants > Eudicots > Pea family)
Projected from a reference pathway through KEGG orthologs, so not all of it need apply to this organism.

N-glycan precursor biosynthesis (module M00055, complete in this genome):
(5) (GlcNAc)2 (Man)2 (PP-Dol)1 <=> (GlcNAc)2 (Man)3 (PP-Dol)1. GDP-D-mannose + G00004 <=> GDP + G00005 (R06238, EC 2.4.1.257). Catalysed by alpha-1,3/alpha-1,6-mannosyltransferase: 109348100, 109357267.
(6) (GlcNAc)2 (Man)3 (PP-Dol)1 <=> (GlcNAc)2 (Man)4 (PP-Dol)1. G00005 + GDP-D-mannose <=> G10526 + GDP (R06127, EC 2.4.1.131). Catalysed by alpha-1,2-mannosyltransferase: 109336738.
(7) (GlcNAc)2 (Man)4 (PP-Dol)1 <=> (GlcNAc)2 (Man)5 (PP-Dol)1. G10526 + GDP-D-mannose <=> G00006 + GDP (R06128, EC 2.4.1.131). Catalysed by alpha-1,2-mannosyltransferase: 109336738.
(8) (GlcNAc)2 (Man)5 (PP-Dol)1 <=> (GlcNAc)2 (Man)6 (PP-Dol)1. Dolichyl phosphate D-mannose + G00006 <=> Dolichyl phosphate + G10595 (R06258, EC 2.4.1.258). Catalysed by alpha-1,3-mannosyltransferase: 109331564, 109331577.
(9) (GlcNAc)2 (Man)6 (PP-Dol)1 <=> (GlcNAc)2 (Man)7 (PP-Dol)1. Dolichyl phosphate D-mannose + G10595 <=> Dolichyl phosphate + G10596 (R06259, EC 2.4.1.259). Catalysed by alpha-1,2-mannosyltransferase: 109325797.
(10) (GlcNAc)2 (Man)7 (PP-Dol)1 <=> (GlcNAc)2 (Man)8 (PP-Dol)1. Dolichyl phosphate D-mannose + G10596 <=> Dolichyl phosphate + G10597 (R06260, EC 2.4.1.260). Catalysed by alpha-1,6-mannosyltransferase: 109352550.
(11) (GlcNAc)2 (Man)8 (PP-Dol)1 <=> (GlcNAc)2 (Man)9 (PP-Dol)1. Dolichyl phosphate D-mannose + G10597 <=> Dolichyl phosphate + G00007 (R06261, EC 2.4.1.261). Catalysed by alpha-1,2-mannosyltransferase: 109325797.
(12) From the substrate of step 1: Dolichyl phosphate <=> Dolichyl beta-D-glucosyl phosphate. UDP-glucose + Dolichyl phosphate <=> UDP + Dolichyl beta-D-glucosyl phosphate (R01005, EC 2.4.1.117). Catalysed by dolichyl-phosphate beta-glucosyltransferase: 109354923.
(13) Dolichyl beta-D-glucosyl phosphate + (GlcNAc)2 (Man)9 (PP-Dol)1 <=> (Glc)1 (GlcNAc)2 (Man)9 (PP-Dol)1. Dolichyl D-glucosyl phosphate + G00007 <=> Dolichyl phosphate + G10598 (R06262, EC 2.4.1.267). Catalysed by alpha-1,3-glucosyltransferase: 109347413.
(14) (Glc)1 (GlcNAc)2 (Man)9 (PP-Dol)1 <=> (Glc)2 (GlcNAc)2 (Man)9 (PP-Dol)1. Dolichyl D-glucosyl phosphate + G10598 <=> Dolichyl phosphate + G10599 (R06263, EC 2.4.1.265). Catalysed by alpha-1,3-glucosyltransferase: 109363047.
(15) (Glc)2 (GlcNAc)2 (Man)9 (PP-Dol)1 <=> (Glc)3 (GlcNAc)2 (Man)9 (PP-Dol)1. Dolichyl D-glucosyl phosphate + G10599 <=> Dolichyl phosphate + G00008 (R06264, EC 2.4.1.256). Catalysed by alpha-1,2-glucosyltransferase: 109361297.

Monolignol biosynthesis, phenylalanine/tyrosine => monolignol (module M00039, complete in this genome):
(1) L-Phenylalanine <=> trans-Cinnamate. L-Phenylalanine <=> trans-Cinnamate + Ammonia (R00697, EC 4.3.1.24). Catalysed by phenylalanine ammonia-lyase: 109325320, 109328047, 109331561, 109347601, 109348378, 109353417, 109356621.
(2) trans-Cinnamate <=> 4-Coumarate. trans-Cinnamate + [Reduced NADPH---hemoprotein reductase] + Oxygen <=> 4-Coumarate + [Oxidized NADPH---hemoprotein reductase] + H2O (R02253, EC 1.14.14.91). Catalysed by trans-cinnamate 4-monooxygenase: 109330369, 109339369, 109354385.
(3) New starting compound: L-Tyrosine <=> 4-Coumarate. Reaction R00737. No gene is listed for this step.
(4) 4-Coumarate <=> p-Coumaroyl-CoA. ATP + 4-Coumarate + CoA <=> AMP + Diphosphate + p-Coumaroyl-CoA (R01616, EC 6.2.1.12). Catalysed by 4-coumarate--CoA ligase: 109328510, 109331675, 109335030, 109342759, 109346995, 109346999, 109347438, 109348566, 109350308, 109351400, 109351401, 109355308, 109355450, 109362706.
(5) p-Coumaroyl-CoA <=> 4-Hydroxycinnamyl aldehyde. 4-Hydroxycinnamyl aldehyde + CoA + NADP+ <=> p-Coumaroyl-CoA + NADPH + H+ (R01615, EC 1.2.1.44). Catalysed by cinnamoyl-CoA reductase: 109340430, 109356075, 109358362.
(6) 4-Hydroxycinnamyl aldehyde <=> 4-Coumaryl alcohol. 4-Hydroxycinnamyl aldehyde + NADPH + H+ <=> 4-Coumaryl alcohol + NADP+ (R07437, EC 1.1.1.195). Catalysed by cinnamyl-alcohol dehydrogenase: 109329752, 109329753, 109335280, 109336315, 109345656, 109352118, 109354421, 109362744; cinnamyl-alcohol dehydrogenase: 109330182, 109340974, 109345524, 109357735.
(7) From the product of step 4: p-Coumaroyl-CoA <=> 4-Coumaroylshikimate. p-Coumaroyl-CoA + Shikimate <=> CoA + 4-Coumaroylshikimate (R02416, EC 2.3.1.133). Catalysed by shikimate O-hydroxycinnamoyltransferase: 109325045, 109338515, 109343936, 109344144, 109353916, 109355753, 109357170.
(8) 4-Coumaroylshikimate <=> 5-O-Caffeoylshikimic acid. 4-Coumaroylshikimate + [Reduced NADPH---hemoprotein reductase] + Oxygen <=> 5-O-Caffeoylshikimic acid + [Oxidized NADPH---hemoprotein reductase] + H2O (R06582, EC 1.14.14.96). Catalysed by 5-O-(4-coumaroyl)-D-quinate 3'-monooxygenase: 109326958.
(9) 5-O-Caffeoylshikimic acid <=> Caffeoyl-CoA. 5-O-Caffeoylshikimic acid + CoA <=> Caffeoyl-CoA + Shikimate (R07433, EC 2.3.1.133). Catalysed by shikimate O-hydroxycinnamoyltransferase: 109325045, 109338515, 109343936, 109344144, 109353916, 109355753, 109357170.
(10) Caffeoyl-CoA <=> Feruloyl-CoA. S-Adenosyl-L-methionine + Caffeoyl-CoA <=> S-Adenosyl-L-homocysteine + Feruloyl-CoA (R01942, EC 2.1.1.104). Catalysed by caffeoyl-CoA O-methyltransferase: 109330469, 109330600, 109330650, 109331005, 109349452, 109349590, 109350109.
(11) Feruloyl-CoA <=> Coniferyl aldehyde. Coniferyl aldehyde + CoA + NADP+ <=> Feruloyl-CoA + NADPH + H+ (R02193, EC 1.2.1.44). Catalysed by cinnamoyl-CoA reductase: 109340430, 109356075, 109358362.
(12) Coniferyl aldehyde <=> Coniferyl alcohol. Coniferyl alcohol + NADP+ <=> Coniferyl aldehyde + NADPH + H+ (R02593, EC 1.1.1.195). Catalysed by cinnamyl-alcohol dehydrogenase: 109329752, 109329753, 109335280, 109336315, 109345656, 109352118, 109354421, 109362744; cinnamyl-alcohol dehydrogenase: 109330182, 109340974, 109345524, 109357735.
(13) From the product of step 11: Coniferyl aldehyde <=> 5-Hydroxyconiferaldehyde. Coniferyl aldehyde + NADPH + H+ + Oxygen <=> 5-Hydroxyconiferaldehyde + NADP+ + H2O (R06572, EC 1.14.13.-). Catalysed by ferulate-5-hydroxylase: 109331581, 109333018, 109363488.
(14) 5-Hydroxyconiferaldehyde <=> Sinapoyl aldehyde. 5-Hydroxyconiferaldehyde + S-Adenosyl-L-methionine <=> Sinapoyl aldehyde + S-Adenosyl-L-homocysteine (R06576, EC 2.1.1.68). Catalysed by caffeic acid 3-O-methyltransferase / acetylserotonin O-methyltransferase / flavone 3'-O-methyltransferase: 109328338, 109338233, 109343467, 109345737, 109359349, 109359350.
(15) Sinapoyl aldehyde <=> Sinapyl alcohol. Sinapyl alcohol + NADP+ <=> Sinapoyl aldehyde + NADPH + H+ (R03918, EC 1.1.1.195). Catalysed by cinnamyl-alcohol dehydrogenase: 109329752, 109329753, 109335280, 109336315, 109345656, 109352118, 109354421, 109362744; cinnamyl-alcohol dehydrogenase: 109330182, 109340974, 109345524, 109357735.

Citrate cycle (TCA cycle, Krebs cycle) (module M00009, complete in this genome):
(1) Acetyl-CoA + Oxaloacetate <=> Citrate. Citrate + CoA <=> Acetyl-CoA + H2O + Oxaloacetate (R00351, EC 2.3.3.1). Catalysed by citrate synthase: 109334204, 109341848, 109347953, 109360656.
(2) Citrate <=> Isocitrate. Citrate <=> cis-Aconitate + H2O (R01325, EC 4.2.1.3). Catalysed by aconitate hydratase: 109325325, 109331209, 109332798, 109348758, 109351770, 109355215, 109358767, 109361374. Then: Isocitrate <=> cis-Aconitate + H2O (R01900, EC 4.2.1.3). Catalysed by aconitate hydratase: 109325325, 109331209, 109332798, 109348758, 109351770, 109355215, 109358767, 109361374. Alternatively: Citrate <=> Isocitrate (R01324, EC 4.2.1.3). Catalysed by aconitate hydratase: 109325325, 109331209, 109332798, 109348758, 109351770, 109355215, 109358767, 109361374.
(3) Isocitrate <=> 2-Oxoglutarate. Isocitrate + NADP+ <=> Oxalosuccinate + NADPH + H+ (R01899, EC 1.1.1.42). Catalysed by isocitrate dehydrogenase: 109333594, 109335306, 109338455, 109339606, 109354670, 109357486, 109361040. Then: Oxalosuccinate <=> 2-Oxoglutarate + CO2 (R00268, EC 1.1.1.42). Catalysed by isocitrate dehydrogenase: 109333594, 109335306, 109338455, 109339606, 109354670, 109357486, 109361040. Alternatively: Isocitrate + NADP+ <=> 2-Oxoglutarate + CO2 + NADPH + H+ (R00267, EC 1.1.1.42). Catalysed by isocitrate dehydrogenase: 109333594, 109335306, 109338455, 109339606, 109354670, 109357486, 109361040. Alternatively: Isocitrate + NAD+ <=> 2-Oxoglutarate + CO2 + NADH + H+ (R00709, EC 1.1.1.41). Catalysed by isocitrate dehydrogenase (NAD+): 109331203, 109331806, 109337979, 109341755, 109348783.
(4) 2-Oxoglutarate + Enzyme N6-(lipoyl)lysine => [Dihydrolipoyllysine-residue succinyltransferase] S-succinyldihydrolipoyllysine. 2-Oxoglutarate + Thiamin diphosphate <=> 3-Carboxy-1-hydroxypropyl-ThPP + CO2 (R00621, EC 1.2.4.2). Catalysed by 2-oxoglutarate dehydrogenase E1 component: 109329960, 109354219, 109356489, 109357133. Then: 3-Carboxy-1-hydroxypropyl-ThPP + Enzyme N6-(lipoyl)lysine <=> [Dihydrolipoyllysine-residue succinyltransferase] S-succinyldihydrolipoyllysine + Thiamin diphosphate (R03316, EC 1.2.4.2). Catalysed by 2-oxoglutarate dehydrogenase E1 component: 109329960, 109354219, 109356489, 109357133. Alternatively: 2-Oxoglutarate + Enzyme N6-(lipoyl)lysine <=> [Dihydrolipoyllysine-residue succinyltransferase] S-succinyldihydrolipoyllysine + CO2 (R01700, EC 1.2.4.2). Catalysed by 2-oxoglutarate dehydrogenase E1 component: 109329960, 109354219, 109356489, 109357133.
(5) [Dihydrolipoyllysine-residue succinyltransferase] S-succinyldihydrolipoyllysine => Succinyl-CoA + Enzyme N6-(dihydrolipoyl)lysine. Succinyl-CoA + Enzyme N6-(dihydrolipoyl)lysine <=> CoA + [Dihydrolipoyllysine-residue succinyltransferase] S-succinyldihydrolipoyllysine (R02570, EC 2.3.1.61). Catalysed by 2-oxoglutarate dehydrogenase E2 component (dihydrolipoamide succinyltransferase): 109342075, 109357246, 109360973.
(6) Enzyme N6-(dihydrolipoyl)lysine <=> Enzyme N6-(lipoyl)lysine. Enzyme N6-(dihydrolipoyl)lysine + NAD+ <=> Enzyme N6-(lipoyl)lysine + NADH + H+ (R07618, EC 1.8.1.4). Catalysed by dihydrolipoyl dehydrogenase: 109329783, 109356808, 109362509, 109362779.
(7) Succinyl-CoA <=> Succinate. GTP + Succinate + CoA <=> GDP + Orthophosphate + Succinyl-CoA (R00432, EC 6.2.1.4). Catalysed by succinyl-CoA synthetase alpha subunit: 109341281, 109343110, 109358229; succinyl-CoA synthetase beta subunit: 109336479, 109339952, 109359237. Alternatively: ITP + Succinate + CoA <=> IDP + Orthophosphate + Succinyl-CoA (R00727, EC 6.2.1.4). Catalysed by succinyl-CoA synthetase alpha subunit: 109341281, 109343110, 109358229; succinyl-CoA synthetase beta subunit: 109336479, 109339952, 109359237.
(8) Succinate <=> Fumarate. Quinone + Succinate <=> Hydroquinone + Fumarate (R02164, EC 1.3.5.1). Catalysed by succinate dehydrogenase (ubiquinone) flavoprotein subunit: 109331178, 109348686; succinate dehydrogenase (ubiquinone) iron-sulfur subunit: 109350651; succinate dehydrogenase (ubiquinone) cytochrome b560 subunit: 109325326, 109355214, 109355216; succinate dehydrogenase (ubiquinone) subunit 4: 109338822, 109341172.
(9) Fumarate <=> (S)-Malate. (S)-Malate <=> Fumarate + H2O (R01082, EC 4.2.1.2). Catalysed by fumarate hydratase, class II: 109335258, 109354814.
(10) (S)-Malate <=> Oxaloacetate. (S)-Malate + NAD+ <=> Oxaloacetate + NADH + H+ (R00342, EC 1.1.1.37). Catalysed by malate dehydrogenase: 109336136, 109352422, MDH1 (109354253), 109361643; malate dehydrogenase: 109325790, 109331358, 109333497, 109344124, 109348842, 109351934, 109355090, 109362260.

Tocopherol/tocotorienol biosynthesis, homogentisate + phytyl/geranylgeranyl-PP => tocopherol/tocotorienol (module M00112, complete in this genome):
(1) Phytyl diphosphate + Homogentisate <=> 2-Methyl-6-phytylquinol. Phytyl diphosphate + Homogentisate <=> 2-Methyl-6-phytylquinol + Diphosphate + CO2 (R07500, EC 2.5.1.115). Catalysed by homogentisate phytyltransferase / homogentisate geranylgeranyltransferase: 109329674, 109330257, 109330259, 109330260, 109339484, 109342123, 109345051, 109347120, 109355698, 109359165, 109359166, 109361934.
(2) 2-Methyl-6-phytylquinol <=> 2,3-Dimethyl-5-phytylquinol. 2-Methyl-6-phytylquinol + S-Adenosyl-L-methionine <=> 2,3-Dimethyl-5-phytylquinol + S-Adenosyl-L-homocysteine (R07501, EC 2.1.1.295). Catalysed by MPBQ/MSBQ methyltransferase: 109336117, 109346662.
(3) 2,3-Dimethyl-5-phytylquinol <=> gamma-Tocopherol (R07502, EC 5.5.1.24). Catalysed by tocopherol cyclase: 109339295.
(4) gamma-Tocopherol <=> alpha-Tocopherol. S-Adenosyl-L-methionine + gamma-Tocopherol <=> S-Adenosyl-L-homocysteine + alpha-Tocopherol (R07236, EC 2.1.1.95). Catalysed by tocopherol O-methyltransferase: 109348558.
(5) From the product of step 1: 2-Methyl-6-phytylquinol <=> delta-Tocopherol (R07503, EC 5.5.1.24). Catalysed by tocopherol cyclase: 109339295.
(6) delta-Tocopherol <=> beta-Tocopherol. delta-Tocopherol + S-Adenosyl-L-methionine <=> beta-Tocopherol + S-Adenosyl-L-homocysteine (R07504, EC 2.1.1.95). Catalysed by tocopherol O-methyltransferase: 109348558.
(7) From the substrate of step 1: Geranylgeranyl diphosphate + Homogentisate <=> 6-Geranylgeranyl-2-methylbenzene-1,4-diol. Geranylgeranyl diphosphate + Homogentisate <=> Diphosphate + 6-Geranylgeranyl-2-methylbenzene-1,4-diol + CO2 (R10708, EC 2.5.1.116). Catalysed by homogentisate phytyltransferase / homogentisate geranylgeranyltransferase: 109329674, 109330257, 109330259, 109330260, 109339484, 109342123, 109345051, 109347120, 109355698, 109359165, 109359166, 109361934.
(8) 6-Geranylgeranyl-2-methylbenzene-1,4-diol <=> 6-Geranylgeranyl-2,3-dimethylbenzene-1,4-diol. S-Adenosyl-L-methionine + 6-Geranylgeranyl-2-methylbenzene-1,4-diol <=> S-Adenosyl-L-homocysteine + 6-Geranylgeranyl-2,3-dimethylbenzene-1,4-diol (R10710, EC 2.1.1.295). Catalysed by MPBQ/MSBQ methyltransferase: 109336117, 109346662.
(9) 6-Geranylgeranyl-2,3-dimethylbenzene-1,4-diol <=> gamma-Tocotrienol. gamma-Tocotrienol <=> 6-Geranylgeranyl-2,3-dimethylbenzene-1,4-diol (R10624, EC 5.5.1.24). Catalysed by tocopherol cyclase: 109339295.
(10) gamma-Tocotrienol <=> alpha-Tocotrienol. S-Adenosyl-L-methionine + gamma-Tocotrienol <=> S-Adenosyl-L-homocysteine + alpha-Tocotrienol (R10491, EC 2.1.1.95). Catalysed by tocopherol O-methyltransferase: 109348558.
(11) From the product of step 7: 6-Geranylgeranyl-2-methylbenzene-1,4-diol <=> delta-Tocotrienol. delta-Tocotrienol <=> 6-Geranylgeranyl-2-methylbenzene-1,4-diol (R10623, EC 5.5.1.24). Catalysed by tocopherol cyclase: 109339295.
(12) delta-Tocotrienol <=> beta-Tocotrienol. S-Adenosyl-L-methionine + delta-Tocotrienol <=> S-Adenosyl-L-homocysteine + beta-Tocotrienol (R10492, EC 2.1.1.95). Catalysed by tocopherol O-methyltransferase: 109348558.

Tetrahydrofolate biosynthesis, GTP => THF (module M00126, complete in this genome):
(1) GTP <=> Formamidopyrimidine nucleoside triphosphate. GTP + H2O <=> Formamidopyrimidine nucleoside triphosphate (R00428, EC 3.5.4.16). Catalysed by GTP cyclohydrolase IA: 109339272, 109360658.
(2) Formamidopyrimidine nucleoside triphosphate <=> 2,5-Diaminopyrimidine nucleoside triphosphate. Formamidopyrimidine nucleoside triphosphate + H2O <=> 2,5-Diaminopyrimidine nucleoside triphosphate + Formate (R05046, EC 3.5.4.16). Catalysed by GTP cyclohydrolase IA: 109339272, 109360658.
(3) 2,5-Diaminopyrimidine nucleoside triphosphate <=> 2,5-Diamino-6-(5'-triphosphoryl-3',4'-trihydroxy-2'-oxopentyl)-amino-4-oxopyrimidine (R05048, EC 3.5.4.16). Catalysed by GTP cyclohydrolase IA: 109339272, 109360658.
(4) 2,5-Diamino-6-(5'-triphosphoryl-3',4'-trihydroxy-2'-oxopentyl)-amino-4-oxopyrimidine <=> 7,8-Dihydroneopterin 3'-triphosphate. 7,8-Dihydroneopterin 3'-triphosphate + H2O <=> 2,5-Diamino-6-(5'-triphosphoryl-3',4'-trihydroxy-2'-oxopentyl)-amino-4-oxopyrimidine (R04639, EC 3.5.4.16). Catalysed by GTP cyclohydrolase IA: 109339272, 109360658.
(5) 7,8-Dihydroneopterin 3'-triphosphate <=> Dihydroneopterin phosphate. Reaction R04638. No gene is listed for this step.
(6) Dihydroneopterin phosphate <=> 7,8-Dihydroneopterin. Reaction R04621. No gene is listed for this step.
  Alternative to steps 5-6: 7,8-Dihydroneopterin 3'-triphosphate <=> 7,8-Dihydroneopterin. 7,8-Dihydroneopterin 3'-triphosphate + 3 H2O <=> 7,8-Dihydroneopterin + 3 Orthophosphate (R04620, EC 3.1.3.1). Catalysed by alkaline phosphatase D: 109355749, 109360498.
(7) 7,8-Dihydroneopterin <=> 6-(Hydroxymethyl)-7,8-dihydropterin. 7,8-Dihydroneopterin <=> Glycolaldehyde + 6-(Hydroxymethyl)-7,8-dihydropterin (R03504, EC 4.1.2.25). Catalysed by 7,8-dihydroneopterin aldolase/epimerase/oxygenase: 109333678.
(8) 6-(Hydroxymethyl)-7,8-dihydropterin <=> 6-Hydroxymethyl-7,8-dihydropterin diphosphate. ATP + 6-(Hydroxymethyl)-7,8-dihydropterin <=> AMP + 6-Hydroxymethyl-7,8-dihydropterin diphosphate (R03503, EC 2.7.6.3). Catalysed by 2-amino-4-hydroxy-6-hydroxymethyldihydropteridine diphosphokinase / dihydropteroate synthase: 109336487, 109359082.
(9) From the product of step 7: 6-(Hydroxymethyl)-7,8-dihydropterin <=> Dihydropteroate. 6-(Hydroxymethyl)-7,8-dihydropterin + 4-Aminobenzoate <=> Dihydropteroate + H2O (R03066, EC 2.5.1.15). Catalysed by 2-amino-4-hydroxy-6-hydroxymethyldihydropteridine diphosphokinase / dihydropteroate synthase: 109336487, 109359082.
(10) From the product of step 8: 6-Hydroxymethyl-7,8-dihydropterin diphosphate <=> Dihydropteroate. 6-Hydroxymethyl-7,8-dihydropterin diphosphate + 4-Aminobenzoate <=> Diphosphate + Dihydropteroate (R03067, EC 2.5.1.15). Catalysed by 2-amino-4-hydroxy-6-hydroxymethyldihydropteridine diphosphokinase / dihydropteroate synthase: 109336487, 109359082.
(11) Dihydropteroate <=> Dihydrofolate. ATP + Dihydropteroate + L-Glutamate <=> ADP + Orthophosphate + Dihydrofolate (R02237, EC 6.3.2.12, 6.3.2.17). Catalysed by folylpolyglutamate synthase: 109340032, 109345097; dihydrofolate synthase: 109354372.
(12) Dihydrofolate <=> Tetrahydrofolate. Tetrahydrofolate + NAD+ <=> Dihydrofolate + NADH + H+ (R00936, EC 1.5.1.3). Catalysed by dihydrofolate reductase / thymidylate synthase: 109344038, 109355467. Alternatively: Tetrahydrofolate + NADP+ <=> Dihydrofolate + NADPH + H+ (R00939, EC 1.5.1.3). Catalysed by dihydrofolate reductase / thymidylate synthase: 109344038, 109355467.

Pentose phosphate pathway (Pentose phosphate cycle) (module M00004, complete in this genome):
(1) beta-D-Glucose 6-phosphate <=> D-Glucono-1,5-lactone 6-phosphate. beta-D-Glucose 6-phosphate + NADP+ <=> D-Glucono-1,5-lactone 6-phosphate + NADPH + H+ (R02736, EC 1.1.1.363, 1.1.1.49). Catalysed by glucose-6-phosphate 1-dehydrogenase: 109330040, 109336332, 109341762, 109345846, 109354773, 109356564, 109358315. Alternatively: beta-D-Glucose 6-phosphate + NAD+ <=> D-Glucono-1,5-lactone 6-phosphate + NADH + H+ (R10907, EC 1.1.1.363). Catalysed by glucose-6-phosphate 1-dehydrogenase: 109330040, 109336332, 109341762, 109345846, 109354773, 109356564, 109358315.
(2) D-Glucono-1,5-lactone 6-phosphate <=> 6-Phospho-D-gluconate. D-Glucono-1,5-lactone 6-phosphate + H2O <=> 6-Phospho-D-gluconate (R02035, EC 3.1.1.31). Catalysed by 6-phosphogluconolactonase: 109327009, 109328204, 109336522, 109355896, 109357517, 109359329.
(3) 6-Phospho-D-gluconate <=> D-Ribulose 5-phosphate. 6-Phospho-D-gluconate + NADP+ <=> D-Ribulose 5-phosphate + CO2 + NADPH + H+ (R01528, EC 1.1.1.44). Catalysed by 6-phosphogluconate dehydrogenase: 109330303, 109331614, 109349932, 109354233. Alternatively: 6-Phospho-D-gluconate + NAD+ <=> D-Ribulose 5-phosphate + CO2 + NADH + H+ (R10221, EC 1.1.1.343). Catalysed by 6-phosphogluconate dehydrogenase: 109330303, 109331614, 109349932, 109354233.
(4) D-Ribulose 5-phosphate <=> D-Xylulose 5-phosphate (R01529, EC 5.1.3.1). Catalysed by ribulose-phosphate 3-epimerase: 109344285, 109350659, 109357662.
(5) From the product of step 3: D-Ribulose 5-phosphate <=> D-Ribose 5-phosphate. D-Ribose 5-phosphate <=> D-Ribulose 5-phosphate (R01056, EC 5.3.1.6). Catalysed by ribose 5-phosphate isomerase A: 109336351, 109345531, 109345766, 109346383, 109354412.
(6) D-Ribose 5-phosphate + D-Xylulose 5-phosphate <=> Sedoheptulose 7-phosphate + D-Glyceraldehyde 3-phosphate. Sedoheptulose 7-phosphate + D-Glyceraldehyde 3-phosphate <=> D-Ribose 5-phosphate + D-Xylulose 5-phosphate (R01641, EC 2.2.1.1). Catalysed by transketolase: 109335782, 109354499, 109360342, 109362242.
(7) Sedoheptulose 7-phosphate + D-Glyceraldehyde 3-phosphate <=> D-Erythrose 4-phosphate + D-Fructose 6-phosphate (R08575, EC 2.2.1.2). Catalysed by transaldolase: 109329445, 109337122, 109350034, 109361990.
(8) D-Erythrose 4-phosphate + D-Xylulose 5-phosphate <=> D-Fructose 6-phosphate + D-Glyceraldehyde 3-phosphate. D-Fructose 6-phosphate + D-Glyceraldehyde 3-phosphate <=> D-Erythrose 4-phosphate + D-Xylulose 5-phosphate (R01067, EC 2.2.1.1). Catalysed by transketolase: 109335782, 109354499, 109360342, 109362242.
(9) D-Fructose 6-phosphate <=> alpha-D-Glucose 6-phosphate. alpha-D-Glucose 6-phosphate <=> D-Fructose 6-phosphate (R13199, EC 5.3.1.9). Catalysed by glucose-6-phosphate isomerase: 109327131, 109328408, 109339495.
(10) alpha-D-Glucose 6-phosphate <=> beta-D-Glucose 6-phosphate (R02739, EC 5.1.3.15, 5.3.1.9). Catalysed by glucose-6-phosphate 1-epimerase: 109329780, 109333027, 109335102, 109338685, 109340349, 109347180, 109347259, 109348602, 109348697; glucose-6-phosphate isomerase: 109327131, 109328408, 109339495.

Valine/isoleucine biosynthesis, pyruvate => valine / 2-oxobutanoate => isoleucine (module M00019, complete in this genome):
(1) Pyruvate <=> (S)-2-Acetolactate. (S)-2-Acetolactate + CO2 <=> 2 Pyruvate (R00226, EC 2.2.1.6). Catalysed by acetolactate synthase I/II/III large subunit: 109334150, 109345615; acetolactate synthase I/III small subunit: 109362798.
(2) (S)-2-Acetolactate <=> 3-Hydroxy-3-methyl-2-oxobutanoic acid (R05071, EC 1.1.1.86). Catalysed by ketol-acid reductoisomerase: 109338860, 109355155, 109358581.
(3) 3-Hydroxy-3-methyl-2-oxobutanoic acid => (R)-2,3-Dihydroxy-3-methylbutanoate. (R)-2,3-Dihydroxy-3-methylbutanoate + NADP+ <=> 3-Hydroxy-3-methyl-2-oxobutanoic acid + NADPH + H+ (R04440, EC 1.1.1.86). Catalysed by ketol-acid reductoisomerase: 109338860, 109355155, 109358581.
  Alternative to steps 2-3: (S)-2-Acetolactate => (R)-2,3-Dihydroxy-3-methylbutanoate. (R)-2,3-Dihydroxy-3-methylbutanoate + NADP+ <=> (S)-2-Acetolactate + NADPH + H+ (R04439, EC 1.1.1.86). Catalysed by ketol-acid reductoisomerase: 109338860, 109355155, 109358581.
(4) (R)-2,3-Dihydroxy-3-methylbutanoate <=> 3-Methyl-2-oxobutanoic acid. (R)-2,3-Dihydroxy-3-methylbutanoate <=> 3-Methyl-2-oxobutanoic acid + H2O (R04441, EC 4.2.1.9). Catalysed by dihydroxy-acid dehydratase: 109330087.
(5) 3-Methyl-2-oxobutanoic acid <=> L-Valine. L-Valine + 2-Oxoglutarate <=> 3-Methyl-2-oxobutanoic acid + L-Glutamate (R01214, EC 2.6.1.42). Catalysed by branched-chain amino acid aminotransferase: 109330559, 109330814, 109332385, 109333377, 109343839.
(6) New starting compound: 2-Oxobutanoate <=> (S)-2-Aceto-2-hydroxybutanoate. Pyruvate + 2-Oxobutanoate <=> (S)-2-Aceto-2-hydroxybutanoate + CO2 (R08648, EC 2.2.1.6). Catalysed by acetolactate synthase I/II/III large subunit: 109334150, 109345615; acetolactate synthase I/III small subunit: 109362798.
(7) (S)-2-Aceto-2-hydroxybutanoate <=> (R)-3-Hydroxy-3-methyl-2-oxopentanoate (R05069, EC 1.1.1.86). Catalysed by ketol-acid reductoisomerase: 109338860, 109355155, 109358581.
(8) (R)-3-Hydroxy-3-methyl-2-oxopentanoate => (R)-2,3-Dihydroxy-3-methylpentanoate. (R)-2,3-Dihydroxy-3-methylpentanoate + NADP+ <=> (R)-3-Hydroxy-3-methyl-2-oxopentanoate + NADPH + H+ (R05068, EC 1.1.1.86). Catalysed by ketol-acid reductoisomerase: 109338860, 109355155, 109358581.
(9) (R)-2,3-Dihydroxy-3-methylpentanoate <=> (S)-3-Methyl-2-oxopentanoic acid. (R)-2,3-Dihydroxy-3-methylpentanoate <=> (S)-3-Methyl-2-oxopentanoic acid + H2O (R05070, EC 4.2.1.9). Catalysed by dihydroxy-acid dehydratase: 109330087.
(10) (S)-3-Methyl-2-oxopentanoic acid <=> L-Isoleucine. L-Isoleucine + 2-Oxoglutarate <=> (S)-3-Methyl-2-oxopentanoic acid + L-Glutamate (R02199, EC 2.6.1.42). Catalysed by branched-chain amino acid aminotransferase: 109330559, 109330814, 109332385, 109333377, 109343839.

Glycolysis (Embden-Meyerhof pathway), glucose => pyruvate (module M00001, complete in this genome):
(1) alpha-D-Glucose <=> alpha-D-Glucose 6-phosphate. ATP + alpha-D-Glucose <=> ADP + alpha-D-Glucose 6-phosphate (R01786, EC 2.7.1.1). Catalysed by hexokinase: 109331972, 109333309, 109336924, 109338720, 109340436, 109348585, 109349269, 109349831, 109351336, 109358389, 109358872.
(2) alpha-D-Glucose 6-phosphate <=> D-Fructose 6-phosphate. Reaction R13199 (109327131, 109328408, 109339495), as in step 9 of module M00004.
(3) D-Fructose 6-phosphate <=> D-Fructose 1,6-bisphosphate. ATP + D-Fructose 6-phosphate <=> ADP + D-Fructose 1,6-bisphosphate (R00756, EC 2.7.1.11). Catalysed by 6-phosphofructokinase 1: 109327047, 109332368, 109332882, 109336022, 109342712, 109344230, 109349157, 109358906.
(4) D-Fructose 1,6-bisphosphate <=> Glycerone phosphate + D-Glyceraldehyde 3-phosphate (R01068, EC 4.1.2.13). Catalysed by fructose-bisphosphate aldolase, class I: 109325125, 109334555, 109338701, 109341589, 109346369, 109347526, 109348338, 109353231, 109353639, 109355486, 109356866, 109360234.
(5) Glycerone phosphate <=> D-Glyceraldehyde 3-phosphate. D-Glyceraldehyde 3-phosphate <=> Glycerone phosphate (R01015, EC 5.3.1.1). Catalysed by triosephosphate isomerase (TIM): 109334613, 109342719, 109351077, 109356080.
(6) D-Glyceraldehyde 3-phosphate <=> 3-Phospho-D-glyceroyl phosphate. D-Glyceraldehyde 3-phosphate + Orthophosphate + NAD+ <=> 3-Phospho-D-glyceroyl phosphate + NADH + H+ (R01061, EC 1.2.1.12). Catalysed by glyceraldehyde 3-phosphate dehydrogenase (phosphorylating): 109326962, 109340751, 109341513, 109344140, 109347993, 109357807. Alternatively: D-Glyceraldehyde 3-phosphate + Orthophosphate + NADP+ <=> 3-Phospho-D-glyceroyl phosphate + NADPH + H+ (R01063, EC 1.2.1.13). Catalysed by glyceraldehyde-3-phosphate dehydrogenase (NADP+) (phosphorylating): 109335833, 109344011, 109347482, 109352140, 109358522.
(7) 3-Phospho-D-glyceroyl phosphate <=> 3-Phospho-D-glycerate. ATP + 3-Phospho-D-glycerate <=> ADP + 3-Phospho-D-glyceroyl phosphate (R01512, EC 2.7.2.3). Catalysed by phosphoglycerate kinase: 109334704, 109347421, 109347994, 109347997, 109356703.
(8) 3-Phospho-D-glycerate <=> 2-Phospho-D-glycerate. 2-Phospho-D-glycerate <=> 3-Phospho-D-glycerate (R01518, EC 5.4.2.11, 5.4.2.12). Catalysed by 2,3-bisphosphoglycerate-dependent phosphoglycerate mutase: 109326745, 109328329, 109362445; 2,3-bisphosphoglycerate-independent phosphoglycerate mutase: 109335625, 109359501; 2,3-bisphosphoglycerate-dependent phosphoglycerate mutase: 109332239, 109340145.
(9) 2-Phospho-D-glycerate <=> Phosphoenolpyruvate. 2-Phospho-D-glycerate <=> Phosphoenolpyruvate + H2O (R00658, EC 4.2.1.11). Catalysed by enolase 1/2/3: 109328491, 109334714, 109342142, 109348346, 109352080, 109354891, 109355866.
(10) Phosphoenolpyruvate <=> Pyruvate. ATP + Pyruvate <=> ADP + Phosphoenolpyruvate (R00200, EC 2.7.1.40). Catalysed by pyruvate kinase: 109325644, 109326850, 109328307, 109331213, 109331600, 109333019, 109335786, 109338256, 109338628, 109341014, 109346076, 109346173, 109347247, 109348858, 109349514, 109352275, 109354492, 109354611, 109355929.

Lycopene biosynthesis, geranylgeranyl-PP => lycopene (module M00097, complete in this genome):
(1) Geranylgeranyl diphosphate <=> Prephytoene diphosphate. 2 Geranylgeranyl diphosphate <=> Diphosphate + Prephytoene diphosphate (R02065, EC 2.5.1.32). Catalysed by 15-cis-phytoene synthase: 109339574, 109341831, 109360474.
(2) Prephytoene diphosphate <=> 15-cis-Phytoene. Prephytoene diphosphate <=> Diphosphate + 15-cis-Phytoene (R04218, EC 2.5.1.32). Catalysed by 15-cis-phytoene synthase: 109339574, 109341831, 109360474.
(3) 15-cis-Phytoene <=> 15,9'-dicis-Phytofluene. 15-cis-Phytoene + Plastoquinone <=> 15,9'-dicis-Phytofluene + Plastoquinol (R09653, EC 1.3.5.5). Catalysed by 15-cis-phytoene desaturase: 109327051, 109344116.
(4) 15,9'-dicis-Phytofluene <=> 9,15,9'-tricis-zeta-Carotene. 15,9'-dicis-Phytofluene + Plastoquinone <=> 9,15,9'-tricis-zeta-Carotene + Plastoquinol (R09654, EC 1.3.5.5). Catalysed by 15-cis-phytoene desaturase: 109327051, 109344116.
(5) 9,15,9'-tricis-zeta-Carotene <=> 9,9'-dicis-zeta-Carotene (R09655, EC 5.2.1.12). Catalysed by zeta-carotene isomerase: 109326097, 109344119.
(6) 9,9'-dicis-zeta-Carotene <=> 7,9,9'-tricis-Neurosporene. 9,9'-dicis-zeta-Carotene + Quinone <=> 7,9,9'-tricis-Neurosporene + Hydroquinone (R09656, EC 1.3.5.6). Catalysed by zeta-carotene desaturase: 109336428, 109345421, 109354942.
(7) 7,9,9'-tricis-Neurosporene <=> 7,9,7',9'-tetracis-Lycopene. 7,9,9'-tricis-Neurosporene + Quinone <=> 7,9,7',9'-tetracis-Lycopene + Hydroquinone (R09658, EC 1.3.5.6). Catalysed by zeta-carotene desaturase: 109336428, 109345421, 109354942.
(8) 7,9,7',9'-tetracis-Lycopene <=> Lycopene (R07512, EC 5.2.1.13). Catalysed by prolycopene isomerase: 109336113.
(9) From the product of step 2: 15-cis-Phytoene <=> all-trans-Phytofluene. Reaction R09692. No gene is listed for this step.
(10) all-trans-Phytofluene <=> all-trans-zeta-Carotene. all-trans-Phytofluene + Acceptor <=> all-trans-zeta-Carotene + Reduced acceptor (R04787, EC 1.3.5.5). Catalysed by 15-cis-phytoene desaturase: 109327051, 109344116.
(11) all-trans-zeta-Carotene <=> all-trans-Neurosporene. all-trans-zeta-Carotene + Reduced acceptor + Oxygen <=> all-trans-Neurosporene + 2 H2O + Acceptor (R04798, EC 1.3.5.6). Catalysed by zeta-carotene desaturase: 109336428, 109345421, 109354942.
